AGORA2 Clostridioides difficile 2007855: Urea cycle
Organism: Clostridioides difficile 2007855
7 reactions and 5 genes.

1. N-acetylglutamate synthase (ACGS), EC 2.3.1.1
   Acetyl-CoA + L-glutamate -> N-acetyl-L-glutamate(2-) + CoA + H+  (cytosol)
   Genes: 699033.6.2039_19_1.peg or 699033.6.2039_19_1.peg
   MetaNetX MNXR30582

2. Acetylornithine deacetylase, reversible (ACODAr), EC 3.5.1.14, 3.5.1.16
   N(2)-acetyl-L-ornithine + H2O <-> Acetate + Ornithine  (cytosol)
   Genes: 699033.6.2037.peg
   MetaNetX MNXR30607

3. ornithine carbamoyltransferase (OCBT), EC 2.1.3.3
   Carbamoyl phosphate + Ornithine <-> L-citrulline + H+ + phosphate  (cytosol)
   Genes: 699033.6.2036_21.peg
   MetaNetX MNXR51003

4. Ornithine Decarboxylase (ORNDC), EC 4.1.1.17
   H+ + Ornithine -> CO2 + Putrescine  (cytosol)
   Rhea 22967; KEGG R00670; MetaNetX MNXR102209

5. Spermidine Synthase (SPMS), EC 2.5.1.16
   S-Adenosylmethioninamine + Putrescine -> 5-Methylthioadenosine + H+ + Spermidine  (cytosol)
   Genes: Clostridium_difficile_2007855.RAST.CDS.887
   KEGG R01920; MetaNetX MNXR95860

6. N-acetyl-g-glutamyl-phosphate reductase (AGPR), EC 1.2.1.38
   2-acetamido-5-oxopentanoate + NADP+ + phosphate <-> N-acetyl-L-gamma-glutamyl phosphate(3-) + H+ + NADPH  (cytosol)
   Genes: 699033.6.2038.peg
   MetaNetX MNXR571

7. L-Glutamate 5-Semialdehyde Dehydratase (Spontaneous) (G5SADs)
   L-Glutamate 5-semialdehyde -> 1-Pyrroline-5-carboxylate + H2O + H+  (cytosol)
   Rhea 28237; KEGG R03314; MetaNetX MNXR99897